# Cardiolipin Biosynthesis CL(22:5(7Z,10Z,13Z,16Z,19Z)/20:3(11Z,14Z,17Z)/18:2(9Z,12Z)/22:5(4Z,7Z,10Z,13Z,16Z)) (SMP0334785)

Organism: Mus musculus
Category: Metabolite Pathway / Metabolic

## Description
Cardiolipin (CL) is an important component of the inner mitochondrial membrane where it constitutes about 20% of the total lipid composition. It is essential for the optimal function of numerous enzymes that are involved in mitochondrial energy metabolism (Wikipedia). Cardiolipin biosynthesis occurs mainly in the mitochondria, but there also exists an alternative synthesis route for CDP-diacylglycerol that takes place in the endoplasmic reticulum. This second route may supplement this pathway. All membrane-localized enzymes are coloured dark green in the image. First, dihydroxyacetone phosphate (or glycerone phosphate) from glycolysis is used by the cytosolic enzyme glycerol-3-phosphate dehydrogenase [NAD(+)] to synthesize sn-glycerol 3-phosphate. Second, the mitochondrial outer membrane enzyme glycerol-3-phosphate acyltransferase esterifies an acyl-group to the sn-1 position of sn-glycerol 3-phosphate to form 1-acyl-sn-glycerol 3-phosphate (lysophosphatidic acid or LPA). Third, the enzyme 1-acyl-sn-glycerol-3-phosphate acyltransferase converts LPA into phosphatidic acid (PA or 1,2-diacyl-sn-glycerol 3-phosphate) by esterifying an acyl-group to the sn-2 position of the glycerol backbone. PA is then transferred to the inner mitochondrial membrane to continue cardiolipin synthesis. Fourth, magnesium-dependent phosphatidate cytidylyltransferase catalyzes the conversion of PA into CDP-diacylglycerol. Fifth, CDP-diacylglycerol--glycerol-3-phosphate 3-phosphatidyltransferase synthesizes phosphatidylglycerophosphate (PGP). Sixth, phosphatidylglycerophosphatase and protein-tyrosine phosphatase dephosphorylates PGP to form phosphatidylglycerol (PG). Last, cardiolipin synthase catalyzes the synthesis of cardiolipin by transferring a phosphatidyl group from a second CDP-diacylglycerol to PG. It requires a divalent metal cation cofactor.

## References
PMID 3027100, PMID 3755721, PMID 3015943, PMID 1721057, PMID 16682971, PMID 16141072